One subsystem of blankName (saracardoso/Metabolic_Models), a genome-scale metabolic model of Homo sapiens: 8 reactions and 9 genes.

reaction | equation | compartment | EC | gene rule | PMID
Phosphatidylinositol-3,4-Bisphosphate 4-Phosphatase | H2O + phosphatidylinositol-4,5-bisphosphate → 1-phosphatidyl-1D-myo-inositol-5-phosphate + Pi | nucleus | 3.1.3.66 | - | 11756679, 7556092, 7567999, 9295334, 9356448 Closed in the default model.
Phosphatidylinositol-3,4,5-Trisphosphate 3-Phosphatase | 1-phosphatidyl-1D-myo-inositol-5-phosphate + H2O → PI pool + Pi | nucleus | 3.1.3.67 | - | 7556092, 9367831 Closed in the default model.
Phospholipase D | H2O + PI pool → H+ + inositol + phosphatidate-LD-PI pool | cytosol | 3.1.4.4 | PLD2 | 3135804 Closed in the default model.
Phospholipase D | H2O + PI pool → H+ + inositol + phosphatidate-LD-PI pool | endoplasmic reticulum | 3.1.4.4 | PLD1 | 3135804 Closed in the default model.
Phosphatidylinositol-3,4-Bisphosphate 4-Phosphatase | H2O + phosphatidylinositol-4,5-bisphosphate → Pi + 1-phosphatidyl-1D-myo-inositol-5-phosphate | mitochondria | 3.1.3.66 | OXSM | 11756679, 7556092, 7567999, 9295334, 9356448 Closed in the default model.
1-Phosphatidylinositol 4-Kinase | ATP + 1-phosphatidyl-1D-myo-inositol-5-phosphate → ADP + H+ + phosphatidylinositol-4,5-bisphosphate | mitochondria | 2.7.1.67 | PI4KB or PI4KA | 10358929, 11493657, 7961848, 9211928 Closed in the default model.
1-Phosphatidylinositol-4-Phosphate 5-Kinase | ATP + phosphatidylinositol-3,5-bisphosphate → ADP + H+ + phosphatidylinositol-3,4,5-trisphosphate | endoplasmic reticulum | 2.7.1.68 | PIP4K2A or PIP4K2C or PIP4K2B | 10231032, 10358929, 11493657, 9211928 Closed in the default model.
Phosphatidylinositol-3,4,5-Trisphosphate 3-Phosphatase | H2O + phosphatidylinositol-3,4,5-trisphosphate → phosphatidylinositol-3,5-bisphosphate + Pi | endoplasmic reticulum | 3.1.3.67 | TPTE2 | 7556092 Closed in the default model.

Subsystem: Phosphatidylinositol phosphate metabolism